Urea cycle in Prevotella buccae ATCC 33574
Subsystem of AGORA2 Prevotella buccae ATCC 33574, a genome-scale metabolic model of Prevotella buccae ATCC 33574, version 2.01. It holds 7 reactions and 6 genes.
Reactions are grouped by the subsystem they have in other AGORA2 strains.

1. N-acetylglutamate synthase (ACGS), EC 2.3.1.1
   Acetyl-CoA + L-glutamate -> N-acetyl-L-glutamate(2-) + CoA + H+  (cytoplasm)
   Genes: 873513.3.586_3.peg

2. Acetylornithine deacetylase, reversible (ACODAr), EC 3.5.1.14, 3.5.1.16
   N(2)-acetyl-L-ornithine + H2O <-> Acetate + Ornithine  (cytoplasm)
   Genes: 873513.3.582_8.peg

3. ornithine carbamoyltransferase (OCBT), EC 2.1.3.3
   Carbamoyl phosphate + Ornithine <-> L-citrulline + H+ + phosphate  (cytoplasm)
   Genes: 873513.3.576_22.peg

4. Ornithine Decarboxylase (ORNDC), EC 4.1.1.17
   H+ + Ornithine -> CO2 + Putrescine  (cytoplasm)
   Genes: g.3531.peg.1047

5. N-acetyl-g-glutamyl-phosphate reductase (AGPR), EC 1.2.1.38
   2-acetamido-5-oxopentanoate + NADP+ + phosphate <-> N-acetyl-L-gamma-glutamyl phosphate(3-) + H+ + NADPH  (cytoplasm)
   Genes: 873513.3.2558_5.peg

6. L-Glutamate 5-Semialdehyde Dehydratase (Spontaneous) (G5SADs)
   L-Glutamate 5-semialdehyde -> 1-Pyrroline-5-carboxylate + H2O + H+  (cytoplasm)

7. 2-Oxoglutaramate Amidohydrolase (r0085), EC 3.5.1.111, 3.5.1.3
   2-oxoglutaramate + H2O -> 2-Oxoglutarate + Ammonium  (cytoplasm)
   Genes: g.3531.peg.351